One subsystem of Gut microbiome atlas model msp_0076, a genome-scale metabolic model of Blautia wexlerae (metagenomic species pangenome msp_0076): 17 reactions.
The model file names no subsystems; reactions are grouped by the subsystem or pathway that their identifiers have in BiGG, VMH, KEGG or MetaCyc, so a group may be only a fragment of its pathway.

1. L-2-Aminoadipate:2-oxoglutarate aminotransferase, EC 2.6.1.39
   2-Oxoglutarate + L-2-Aminoadipate ⇌ L-Glutamate + 2-Oxoadipate  (cytosol)

2. Acetyl-L,L-diaminopimelate aminotransferase, EC 2.6.1.-
   2-Oxoglutarate + N-acetyl-LL-2,6-diaminopimelate ⇌ L-Glutamate + L-2-Acetamido-6-oxopimelate  (cytosol)

3. N-Succinyl-L-2,6-diaminoheptanedioate:2-ocoglytarate, EC 2.6.1.17
   2-Oxoglutarate + N-Succinyl-L-2,6-diaminopimelate ⇌ L-Glutamate + N-Succinyl-L-2-amino-6-oxopimelate  (cytosol)

4. Acetyl-CoA:L-2,3,4,5-tetrahydrodipicolinate N2-acetyltransferase, EC 2.3.1.89
   H2O + Acetyl-CoA + tetrahydrodipicolinate ⇌ CoA + L-2-Acetamido-6-oxopimelate  (cytosol)

5. N6-Acetyl-LL-2,6-diaminoheptanedioate amidohydrolase, EC 3.5.1.47
   H2O + N-acetyl-LL-2,6-diaminopimelate → Acetate + LL-2,6-Diaminopimelate  (cytosol)

6. N-Succinyl-LL-2,6-diaminoheptanedioate amidohydrolase, EC 3.5.1.18
   H2O + N-Succinyl-L-2,6-diaminopimelate ⇌ Succinate + LL-2,6-Diaminopimelate  (cytosol)

7. LL-2,6-Diaminoheptanedioate 2-epimerase, EC 5.1.1.7
   LL-2,6-Diaminopimelate ⇌ meso-2,6-Diaminopimelate  (cytosol)

8. meso-2,6-Diaminoheptanedioate carboxy-lyase, EC 4.1.1.20
   H+ + meso-2,6-Diaminopimelate → CO2 + L-Lysine  (cytosol)

9. N6-(L-1,3-Dicarboxypropyl)-L-lysine:NAD+ oxidoreductase, EC 1.5.1.7
   NADH + 2-Oxoglutarate + L-Lysine + H+ → H2O + NAD + Saccharopine  (cytosol)

10. meso-2,6-diaminoheptanedioate:NADP+ oxidoreductase (deaminating), EC 1.4.1.16
   H2O + NADP + meso-2,6-Diaminopimelate ⇌ NADPH + NH3 + H+ + L-2-Amino-6-oxopimelate  (cytosol)

11. UDP-N-acetylmuramoyl-L-alanyl-D-glutamate:meso-2,6-, EC 6.3.2.13
   ATP + meso-2,6-Diaminopimelate + UDP-N-acetylmuramoyl-L-alanyl-D-glutamate → ADP + Phosphate + H+ + UDP-N-acetylmuramoyl-L-alanyl-D-gamma-glutamyl-meso-2-6-diaminopimelate  (cytosol)

12. UDP-N-acetylmuramoyl-L-alanyl-D-glutamyl-meso-2,6-, EC 6.3.2.10, 6.3.2.15
   ATP + Ala-Ala + UDP-N-acetylmuramoyl-L-alanyl-D-gamma-glutamyl-meso-2-6-diaminopimelate → ADP + Phosphate + H+ + UDP-N-acetylmuramoyl-L-alanyl-D-glutamyl-6-carboxy-L-lysyl-D-alanyl- D-alanine  (cytosol)

13. LL-2,6-diaminoheptanedioate:2-oxoglutarate aminotransferase, EC 2.6.1.83
   2-Oxoglutarate + LL-2,6-Diaminopimelate → H2O + L-Glutamate + H+ + tetrahydrodipicolinate  (cytosol)

14. 2,3,4,5-Tetrahydrodipicolinate:NAD+ oxidoreductase, EC 1.3.1.26
   NAD + tetrahydrodipicolinate ⇌ NADH + H+ + Dihydrodipicolinate  (cytosol)

15. 2,3,4,5-Tetrahydrodipicolinate:NADP+ oxidoreductase, EC 1.3.1.26
   NADP + tetrahydrodipicolinate ⇌ NADPH + H+ + Dihydrodipicolinate  (cytosol)

16. 2-Hydroxybutane-1,2,4-tricarboxylate hydro-lyase, EC 4.2.1.36, 4.2.1.79
   Homocitrate ⇌ H2O + cis-Homoaconitate  (cytosol)

17. Homoisocitrate hydro-lyase, EC 4.2.1.36
   Homoisocitrate ⇌ H2O + cis-Homoaconitate  (cytosol)

Subsystem: Lysine biosynthesis